Lachnobacterium_bovis_NK4B19_[LacbovNK4B19_FD]-draft (thh32/MiMiC2): linustatin bioactivation
Organism: Lachnobacterium bovis NK4B19
14 reactions and 1 gene.

reaction | equation | compartment | EC | gene rule | PMID
rxn00020_c0: cellobiose glucohydrolase | H2O + CELB -> 2 beta-D-Glucose | cytosol | 3.2.1.21 | scaffold00002_88333_86978 | -
rxn00222_c0: cellobiose glucohydrolase | H2O + CELB -> 2 D-Glucose | cytosol | 3.2.1.21 | scaffold00002_88333_86978 | -
rxn09978_c0: beta-glucosidase (methyl-alpha-D-glucoside) | H2O + alpha-Methyl-D-glucoside <-> D-Glucose + Methanol | cytosol | 3.2.1.21 | scaffold00002_88333_86978 | -
rxn09979_c0: beta-glucosidase | H2O + beta-Methylglucoside <-> D-Glucose + Methanol | cytosol | 3.2.1.21 | scaffold00002_88333_86978 | -
rxn03402_c0: beta-D-Glucosyl-2-coumarinate glucohydrolase | H2O + beta-D-Glucosyl-2-coumarinate -> D-Glucose + 2-Coumarinate | cytosol | 3.2.1.21 | scaffold00002_88333_86978 | -
rxn06403_c0: D-Glucoside glucohydrolase | H2O + D-Glucoside -> D-Glucose + ROH | cytosol | 3.2.1.21 | scaffold00002_88333_86978 | -
rxn06823_c0: Cyanoglycoside glucohydrolase | H2O + Cyanoglycoside -> D-Glucose + Cyanohydrin | cytosol | 3.2.1.21 | scaffold00002_88333_86978 | -
rxn15007_c0: cellobiose glucohydrolase | H2O + beta-Cellobiose -> 2 beta-D-Glucose | cytosol | 3.2.1.21 | scaffold00002_88333_86978 | -
rxn15033_c0: cellobiose glucohydrolase | H2O + alpha-Cellobiose -> 2 ALPHA-D-GLUCOSE | cytosol | 3.2.1.21 | scaffold00002_88333_86978 | -
rxn15501_c0: Cyanoglycoside glucohydrolase | H2O + Cyanoglycoside -> beta-D-Glucose + Cyanohydrin | cytosol | 3.2.1.21 | scaffold00002_88333_86978 | -
rxn15502_c0: Cyanoglycoside glucohydrolase | H2O + Cyanoglycoside -> Cyanohydrin + ALPHA-D-GLUCOSE | cytosol | 3.2.1.21 | scaffold00002_88333_86978 | -
rxn15505_c0: beta-D-Glucosyl-2-coumarinate glucohydrolase | H2O + beta-D-Glucosyl-2-coumarinate -> beta-D-Glucose + 2-Coumarinate | cytosol | 3.2.1.21 | scaffold00002_88333_86978 | -
rxn15506_c0: beta-D-Glucosyl-2-coumarinate glucohydrolase | H2O + beta-D-Glucosyl-2-coumarinate -> 2-Coumarinate + ALPHA-D-GLUCOSE | cytosol | 3.2.1.21 | scaffold00002_88333_86978 | -
rxn15575_c0: 1,4-beta-D-Glucan glucohydrolase | H2O + Cellulose -> beta-D-Glucose | cytosol | 3.2.1.21 | scaffold00002_88333_86978 | -